AGORA2 Escherichia coli BCE008 MS 13: Beta-alanine metabolism
Organism: Escherichia coli BCE008 MS 13
8 reactions and 19 genes.

reaction | equation | compartment | EC | gene rule | PMID
Aminobutyraldehyde Dehydrogenase | 4-Aminobutanal + H2O + NAD+ -> 4-Aminobutanoate + 2 H+ + NADH | cytosol | 1.2.1.-, 1.2.1.19, 1.2.1.3 | (WP_000153502.1 or WP_001075690.1 or WP_000115944.1 or WP_001359414.1) or ECBCE008MS13_RS15845 or (WP_000799956.1 or ECBCE008MS13_RS04545 or WP_001410637.1) or ECBCE008MS13_RS15990 | -
4-Aminobutyraldehyde:nad[c]+ oxidoreductase | 4-Aminobutanal + H2O + NADP+ <-> 4-Aminobutanoate + 2 H+ + NADPH | cytosol | 1.2.1.3 | WP_000153502.1 or WP_001359414.1 or WP_000115944.1 or WP_001075690.1 | -
Aspartate 1-Decarboxylase | L-aspartate + H+ -> beta-alanine + CO2 | cytosol | 4.1.1.11, 4.1.1.15 | 1116471.3.315.peg | -
beta-Alanyl-N(pai)-methyl-L-histidine hydrolase | Anserine + H2O <-> 3-Methylhistidine + beta-alanine | cytosol | - | WP_000444561.1 | -
N-(D-1-carboxyethyl)-beta-alanine:NAD+ oxidoreductase(beta-alanine-forming) | beta-Alanopine + H2O + NAD+ <-> beta-alanine + H+ + NADH + Pyruvate | cytosol | - | WP_000624375.1 or ECBCE008MS13_RS0125355 or ECBCE008MS13_RS22450 | -
N-Acetyl-beta-alanine amidohydrolase | H2O + N-Acetyl-beta-alanine <-> Acetate + beta-alanine | cytosol | - | WP_001411367.1 or WP_000271163.1 or ECBCE008MS13_RS19890 | -
beta-Alanyl-CoA cmmonia-lyase | beta-Alanyl-CoA <-> H+ + Ammonium + acryloyl-CoA(4-) | cytosol | - | ECBCE008MS13_RS01610 or WP_001230087.1 | -
Beta-Aminopropion Aldehyde:NAD+ Oxidoreductase | beta-Aminopropion aldehyde + H2O + NAD+ -> beta-alanine + 2 H+ + NADH | cytosol | - | (WP_001075690.1 or WP_000115944.1 or WP_001359414.1 or WP_000153502.1) or ECBCE008MS13_RS15990 | -